pectin degradation II in an organism or community that the file does not name
Subsystem of filtered-Reactions.tbl (DriesClose/Validation-PaRMMoSaHN), a genome-scale metabolic model of an organism or community that the file does not name. It holds 4 reactions and 1 gene.

1. D-glucuronate aldose-ketose-isomerase (rxn01080_c0), EC 5.3.1.12
   Glucuronate ⇌ D-Fructuronate  (cytosol)
   Genes: BCPNCO_03710

2. D-glucuronate aldose-ketose-isomerase (rxn15213_c0), EC 5.3.1.12
   beta-D-Glucuronic acid ⇌ D-Fructuronate  (cytosol)
   Genes: BCPNCO_03710

3. D-Galacturonate aldose-ketose-isomerase (rxn01457_c0), EC 5.3.1.12
   D-Galacturonate ⇌ D-Tagaturonate  (cytosol)
   Genes: BCPNCO_03710

4. D-Galacturonate aldose-ketose-isomerase (rxn15293_c0), EC 5.3.1.12
   galacturonate ⇌ D-Tagaturonate  (cytosol)
   Genes: BCPNCO_03710